One subsystem of Model Exported from COBRA Toolbox (emilpaulitz/PCM), a genome-scale metabolic model of an organism or community that the file does not name: 6 reactions and 10 genes.

- H2O, water + 7,8-Dihydroneopterin 3'-triphosphate => Diphosphate, Pyrophosphate + 3 H+, proton + Dihydroneopterin phosphate in the chloroplast. 7,8-dihydroneopterin 3'-triphosphate diphosphohydrolase (EC 3.6.1.67), encoded by Potri.008G114300 or Potri.008G114400 or Potri.010G131700. Evidence and GPR from Uniprot or BRENDA
- Glutamine + H+, proton + Chorismate => Glutamate + 4-Amino-4-deoxychorismate in the chloroplast. chorismate:L-glutamine aminotransferase; 2.6.1.85, encoded by lcl_OU466860.2_prot_CAH2060218.1_1776.
- Adenosine 5-triphosphate + Glutamate + Dihydropteroate => Adenosine 5-diphosphate + Orthophosphate + Dihydrofolate in the chloroplast. 7,8-dihydropteroate:L-glutamate ligase (ADP-forming) (EC 6.3.2.12, 6.3.2.17), encoded by lcl_OU466862.2_prot_CAH2073928.1_3545. Imported from aragem model, gpr from Uniprot
- 4-Amino-4-deoxychorismate => Pyruvate + H+, proton + 4-Aminobenzoate; p-ABA in the chloroplast. 4-amino-4-deoxychorismate pyruvate-lyase; 4.1.3.38, encoded by (lcl_OU466857.2_prot_CAH2033967.1_579 and lcl_OU466860.2_prot_CAH2060121.1_1679 and At3g55870 and lcl_OU466857.2_prot_CAH2033967.1_579) or (lcl_OU466857.2_prot_CAH2033967.1_579 and lcl_OU466860.2_prot_CAH2060121.1_1679 and At3g55870 and lcl_OU466857.2_prot_CAH2033967.1_579) or (lcl_OU466857.2_prot_CAH2033967.1_579 and lcl_OU466860.2_prot_CAH2060121.1_1679 and At3g55870 and lcl_OU466857.2_prot_CAH2033967.1_579) or (lcl_OU466857.2_prot_CAH2033967.1_579 and lcl_OU466860.2_prot_CAH2060121.1_1679 and lcl_OU466862.2_prot_CAH2073972.1_3567 and lcl_OU466857.2_prot_CAH2033967.1_579) or (lcl_OU466857.2_prot_CAH2033967.1_579 and lcl_OU466860.2_prot_CAH2060121.1_1679 and lcl_OU466862.2_prot_CAH2073972.1_3567 and lcl_OU466857.2_prot_CAH2033967.1_579) or (lcl_OU466857.2_prot_CAH2033967.1_579 and lcl_OU466860.2_prot_CAH2060121.1_1679 and lcl_OU466862.2_prot_CAH2073972.1_3567 and lcl_OU466857.2_prot_CAH2033967.1_579).
- 4-Aminobenzoate; p-ABA + 6-Hydroxymethyl-7,8-dihydropterin diphosphate => Diphosphate, Pyrophosphate + 3 H+, proton + Dihydropteroate in the chloroplast. (7,8-dihydropterin-6-yl)methyl diphosphate:4-aminobenzoate 2-amino-4-hydroxy-7,8-dihydropteridine-6-methenyltransferase (EC 2.5.1.15), no gene assigned. Evidence and GPR from Uniprot or BRENDA
- 7,8-Dihydroneopterin => 6-(Hydroxymethyl)-7,8-dihydropterin + Glycolaldehyde in the chloroplast. 7,8-dihydroneopterin glycolaldehyde-lyase [6-(hydroxymethyl)-7,8-dihydropterin-forming] (EC 4.1.2.25), encoded by Potri.016G067200. Evidence and GPR from Uniprot or BRENDA

Genes: lcl_OU466860.2_prot_CAH2060218.1_1776, lcl_OU466857.2_prot_CAH2033967.1_579, lcl_OU466860.2_prot_CAH2060121.1_1679, At3g55870, lcl_OU466862.2_prot_CAH2073972.1_3567, lcl_OU466862.2_prot_CAH2073928.1_3545, Potri.008G114300, Potri.008G114400, Potri.010G131700, Potri.016G067200

Subsystem: MetaCyc:tetrahydrofolate biosynthesis II